# Phospholipid Biosynthesis CL(14:0/16:1(9Z)/16:1(11Z)/16:1(9Z)) (PW758407)

Organism: Escherichia coli
Category: Metabolic

## Summary
Phospholipids are membrane components in E. coli. The major phospholipids of E. coli are phosphatidylethanolamine, phosphatidylglycerol and cardiolipin. All phospholipids contain sn-glycerol-3-phosphate esterified with fatty acids at the sn-1 and sn-2 positions. The reaction starts from a glycerone phosphate (dihydroxyacetone phosphate) produced in glycolysis. The glycerone phosphate is transformed to a sn-glycerol 3-phosphate (glycerol 3 phosphate) by NADPH driven glycerol-3-phosphate dehydrogenase. Sn-glycerol 3-phosphate is transformed to a 1-acyl-sn-glycerol 3-phosphate(1-oleyl-2-lyso-phosphatidate , 1-palmitoylglycerol 3-phosphate , 1-stearoyl-sn-glycerol 3-phosphate). This can be achieve by a sn-glycerol-3-phosphate 1-0-acyltransferase that interacts either with a long-chain acyl-CoA or with an acyl-[acp]. The 1-acyl-sn-glycerol 3-phosphate is transformed into a 1,2-diacyl-sn-glycerol 3-phosphate through a 1-acylglycerol-3-phosphate O-acyltransferase. This compound is then converted into a CPD-diacylglycerol through a CTP (phosphatidate cytididyltransferase. CPD-diacylglycerol can be transformed either to a L-1-phosphatidylserine or a L-1-phosphatidylglycerol-phosphate through a phosphatidylserine synthase or a phosphatidylglycerophosphate synthase respectively. The L-1-phosphatidylserine transforms into L-1-phosphatidylethanolamine through a phosphatidylserine decarboxylase, o the other hand L-1-phosphatidylglycerol-phosphate gets transformed into a L-1-phosphatidyl-glycerol through a phosphatidylglycerophosphatase. These 2 products combines produce a cardiolipin and a ethanolamine. The L-1 phosphatidyl-glycerol can also interact with cardiolipin synthase resulting in a glycerol and a cardiolipin.

## References
PMID 26443744